ecModel_batch (SysBioChalmers/EnzymeConstrained_humanModels): Exchange/demand reactions (part 4 of 4)
Organism: Homo sapiens
1078 reactions.

reaction | equation | compartment | EC | gene rule | PMID
Exchange of N-Acetylneuraminate | N-acetylneuraminate [extracellular] -> N-acetylneuraminate [boundary] | several | - | - | -
Exchange of N-Acetylneuraminate  (reversible) | N-acetylneuraminate [boundary] -> N-acetylneuraminate [extracellular] | several | - | - | -
Exchange of Phosphorylase-Limit Dextrin | glycogenin G4G4 [extracellular] -> glycogenin G4G4 [boundary] | several | - | - | -
Exchange of Phosphorylase-Limit Dextrin (reversible) | glycogenin G4G4 [boundary] -> glycogenin G4G4 [extracellular] | several | - | - | -
Exchange of 3Alpha, 7Alpha, 12Alpha-Trihydroxy-5Beta-Cholestanoate | 3alpha,7alpha,12alpha-trihydroxy-5beta-cholestanate [extracellular] -> 3alpha,7alpha,12alpha-trihydroxy-5beta-cholestanate [boundary] | several | - | - | -
Exchange of 3Alpha, 7Alpha, 12Alpha-Trihydroxy-5Beta-Cholestanoate (reversible) | 3alpha,7alpha,12alpha-trihydroxy-5beta-cholestanate [boundary] -> 3alpha,7alpha,12alpha-trihydroxy-5beta-cholestanate [extracellular] | several | - | - | -
Exchange of 2-Oxobutanoate | 2-oxobutyrate [extracellular] -> 2-oxobutyrate [boundary] | several | - | - | -
Exchange of 2-Oxobutanoate (reversible) | 2-oxobutyrate [boundary] -> 2-oxobutyrate [extracellular] | several | - | - | -
Exchange of 1, 4-Butanediammonium | putrescine [extracellular] -> putrescine [boundary] | several | - | - | -
Exchange of 1, 4-Butanediammonium (reversible) | putrescine [boundary] -> putrescine [extracellular] | several | - | - | -
Exchange of Spermidine | spermidine [extracellular] -> spermidine [boundary] | several | - | - | -
Exchange of Spermidine (reversible) | spermidine [boundary] -> spermidine [extracellular] | several | - | - | -
Exchange of Phenylpyruvate | phenylpyruvate [extracellular] -> phenylpyruvate [boundary] | several | - | - | -
Exchange of Phenylpyruvate (reversible) | phenylpyruvate [boundary] -> phenylpyruvate [extracellular] | several | - | - | -
Exchange of Tyramine | tyramine [extracellular] -> tyramine [boundary] | several | - | - | -
Exchange of Tyramine (reversible) | tyramine [boundary] -> tyramine [extracellular] | several | - | - | -
2-Hydroxyphenylacetate | 2-hydroxyphenylacetate [extracellular] -> 2-hydroxyphenylacetate [boundary] | several | - | - | -
2-Hydroxyphenylacetate (reversible) | 2-hydroxyphenylacetate [boundary] -> 2-hydroxyphenylacetate [extracellular] | several | - | - | -
Exchange of 18R-Hydroxy-5Z,8Z,11Z,14Z,16E-Eicosapentaenoic Acid | (18R)-HEPE [extracellular] -> (18R)-HEPE [boundary] | several | - | - | -
Exchange of 18R-Hydroxy-5Z,8Z,11Z,14Z,16E-Eicosapentaenoic Acid (reversible) | (18R)-HEPE [boundary] -> (18R)-HEPE [extracellular] | several | - | - | -
Exchange of (+-)-5-Hydroxy-6E,8Z,11Z,14Z,17Z-Eicosapentaenoic Acid | 5(S)-HEPE [extracellular] -> 5(S)-HEPE [boundary] | several | - | - | -
Exchange of (+-)-5-Hydroxy-6E,8Z,11Z,14Z,17Z-Eicosapentaenoic Acid (reversible) | 5(S)-HEPE [boundary] -> 5(S)-HEPE [extracellular] | several | - | - | -
Exchange of 5,15-Dihydroxyeicosatetraenoic Acid | 5,15-DiHETE [extracellular] -> 5,15-DiHETE [boundary] | several | - | - | -
Exchange of 5,15-Dihydroxyeicosatetraenoic Acid (reversible) | 5,15-DiHETE [boundary] -> 5,15-DiHETE [extracellular] | several | - | - | -
Exchange of 15-Deoxy-Prostaglandin J2 | 15-deoxy-prostaglandin J2 [extracellular] -> 15-deoxy-prostaglandin J2 [boundary] | several | - | - | -
Exchange of 15-Deoxy-Prostaglandin J2 (reversible) | 15-deoxy-prostaglandin J2 [boundary] -> 15-deoxy-prostaglandin J2 [extracellular] | several | - | - | -
Exchange of 11-Dehydrothromboxane B2 | 11-dehydro-thromboxane B2 [extracellular] -> 11-dehydro-thromboxane B2 [boundary] | several | - | - | -
Exchange of 11-Dehydrothromboxane B2 (reversible) | 11-dehydro-thromboxane B2 [boundary] -> 11-dehydro-thromboxane B2 [extracellular] | several | - | - | -
Exchange of N(8)-Acetylspermidine | N8-acetylspermidine [extracellular] -> N8-acetylspermidine [boundary] | several | - | - | -
Exchange of N(8)-Acetylspermidine (reversible) | N8-acetylspermidine [boundary] -> N8-acetylspermidine [extracellular] | several | - | - | -
Exchange of Trimethylenediaminium | 1,3-diaminopropane [extracellular] -> 1,3-diaminopropane [boundary] | several | - | - | -
Exchange of Trimethylenediaminium (reversible) | 1,3-diaminopropane [boundary] -> 1,3-diaminopropane [extracellular] | several | - | - | -
Exchange of Sphingosine | sphingosine [extracellular] -> sphingosine [boundary] | several | - | - | -
Exchange of Sphingosine (reversible) | sphingosine [boundary] -> sphingosine [extracellular] | several | - | - | -
Exchange of Trans-Hexadec-2-Enoyl Carnitine | hexadecenoylcarnitine(9) [extracellular] -> hexadecenoylcarnitine(9) [boundary] | several | - | - | -
Exchange of Trans-Hexadec-2-Enoyl Carnitine (reversible) | hexadecenoylcarnitine(9) [boundary] -> hexadecenoylcarnitine(9) [extracellular] | several | - | - | -
Exchange of 5-Hydroxytryptophol | 5-hydroxytryptophol [extracellular] -> 5-hydroxytryptophol [boundary] | several | - | - | -
Exchange of 5-Hydroxytryptophol (reversible) | 5-hydroxytryptophol [boundary] -> 5-hydroxytryptophol [extracellular] | several | - | - | -
Exchange of 5,10-Methylenetetrahydrofolate | 5,10-methylene-THF [extracellular] -> 5,10-methylene-THF [boundary] | several | - | - | -
Exchange of 5,10-Methylenetetrahydrofolate (reversible) | 5,10-methylene-THF [boundary] -> 5,10-methylene-THF [extracellular] | several | - | - | -
Exchange of Ammonioacetone | aminoacetone [extracellular] -> aminoacetone [boundary] | several | - | - | -
Exchange of Ammonioacetone (reversible) | aminoacetone [boundary] -> aminoacetone [extracellular] | several | - | - | -
Exchange of Quinonoid Dihydrobiopterin | quinonoid dihydrobiopterin [extracellular] -> quinonoid dihydrobiopterin [boundary] | several | - | - | -
Exchange of Quinonoid Dihydrobiopterin (reversible) | quinonoid dihydrobiopterin [boundary] -> quinonoid dihydrobiopterin [extracellular] | several | - | - | -
Exchange of Selenomethionine | selenomethionine [extracellular] -> selenomethionine [boundary] | several | - | - | -
Exchange of Selenomethionine (reversible) | selenomethionine [boundary] -> selenomethionine [extracellular] | several | - | - | -
Exchange of N(1)-Acetylspermidine | N1-acetylspermidine [extracellular] -> N1-acetylspermidine [boundary] | several | - | - | -
Exchange of N(1)-Acetylspermidine (reversible) | N1-acetylspermidine [boundary] -> N1-acetylspermidine [extracellular] | several | - | - | -
Exchange of Calcitriol | calcitriol [extracellular] -> calcitriol [boundary] | several | - | - | -
Exchange of Calcitriol (reversible) | calcitriol [boundary] -> calcitriol [extracellular] | several | - | - | -
Exchange of Cocaine | cocaine [extracellular] -> cocaine [boundary] | several | - | - | -
Exchange of Cocaine (reversible) | cocaine [boundary] -> cocaine [extracellular] | several | - | - | -
Exchange of Dopamine 4-O-Glucuronide | Dopamine-4-O-Glucuronide [extracellular] -> Dopamine-4-O-Glucuronide [boundary] | several | - | - | -
Exchange of Dopamine 4-O-Glucuronide  (reversible) | Dopamine-4-O-Glucuronide [boundary] -> Dopamine-4-O-Glucuronide [extracellular] | several | - | - | -
Exchange of Dopamine 3-O-Glucuronide | Dopamine-3-O-Glucuronide [extracellular] -> Dopamine-3-O-Glucuronide [boundary] | several | - | - | -
Exchange of Dopamine 3-O-Glucuronide  (reversible) | Dopamine-3-O-Glucuronide [boundary] -> Dopamine-3-O-Glucuronide [extracellular] | several | - | - | -
Exchange of 5-S-Glutathionyl-Dopamine | 5-S-glutathionyl-dopamine [extracellular] -> 5-S-glutathionyl-dopamine [boundary] | several | - | - | -
Exchange of 5-S-Glutathionyl-Dopamine  (reversible) | 5-S-glutathionyl-dopamine [boundary] -> 5-S-glutathionyl-dopamine [extracellular] | several | - | - | -
Exchange/Demand Reaction | GD3 [extracellular] -> GD3 [boundary] | several | - | - | -
Exchange/Demand Reaction (reversible) | GD3 [boundary] -> GD3 [extracellular] | several | - | - | -
Exchange/Demand Reaction | glucosylceramide pool [extracellular] -> glucosylceramide pool [boundary] | several | - | - | -
Exchange/Demand Reaction (reversible) | glucosylceramide pool [boundary] -> glucosylceramide pool [extracellular] | several | - | - | -
Exchange/Demand Reaction | GM3 [extracellular] -> GM3 [boundary] | several | - | - | -
Exchange/Demand Reaction (reversible) | GM3 [boundary] -> GM3 [extracellular] | several | - | - | -
Exchange of CMP-N-Acetyl-Beta-Neuraminate | CMP-N-acetylneuraminate [extracellular] -> CMP-N-acetylneuraminate [boundary] | several | - | - | -
Exchange of CMP-N-Acetyl-Beta-Neuraminate  (reversible) | CMP-N-acetylneuraminate [boundary] -> CMP-N-acetylneuraminate [extracellular] | several | - | - | -
Exchange of Gd2 | GD2 [extracellular] -> GD2 [boundary] | several | - | - | -
Exchange of Gd2  (reversible) | GD2 [boundary] -> GD2 [extracellular] | several | - | - | -
Exchange of Gd1A | GD1a [extracellular] -> GD1a [boundary] | several | - | - | -
Exchange of Gd1A (reversible) | GD1a [boundary] -> GD1a [extracellular] | several | - | - | -
EX_12dhchol(e) | 12-Dehydrocholic acid; 12-Oxodeoxycholic acid; 12oxo-3alpha,7alpha-Dihydroxy-5beta-cholan-24-oic acid [extracellular] -> 12-Dehydrocholic acid; 12-Oxodeoxycholic acid; 12oxo-3alpha,7alpha-Dihydroxy-5beta-cholan-24-oic acid [boundary] | several | - | - | -
EX_12dhchol(e) (reversible) | 12-Dehydrocholic acid; 12-Oxodeoxycholic acid; 12oxo-3alpha,7alpha-Dihydroxy-5beta-cholan-24-oic acid [boundary] -> 12-Dehydrocholic acid; 12-Oxodeoxycholic acid; 12oxo-3alpha,7alpha-Dihydroxy-5beta-cholan-24-oic acid [extracellular] | several | - | - | -
EX_3dhcdchol(e) | 3-Dehydrochenodeoxychollyc acid; 7oxo-3alpha-hydroxy-5beta-cholan-24-oic acid [extracellular] -> 3-Dehydrochenodeoxychollyc acid; 7oxo-3alpha-hydroxy-5beta-cholan-24-oic acid [boundary] | several | - | - | -
EX_3dhcdchol(e) (reversible) | 3-Dehydrochenodeoxychollyc acid; 7oxo-3alpha-hydroxy-5beta-cholan-24-oic acid [boundary] -> 3-Dehydrochenodeoxychollyc acid; 7oxo-3alpha-hydroxy-5beta-cholan-24-oic acid [extracellular] | several | - | - | -
EX_3dhchol(e) | 3-Dehydrocholic acid; 3oxo-7alpha,12alpha-Dihydroxy-5beta-cholan-24-oic acid [extracellular] -> 3-Dehydrocholic acid; 3oxo-7alpha,12alpha-Dihydroxy-5beta-cholan-24-oic acid [boundary] | several | - | - | -
EX_3dhchol(e) (reversible) | 3-Dehydrocholic acid; 3oxo-7alpha,12alpha-Dihydroxy-5beta-cholan-24-oic acid [boundary] -> 3-Dehydrocholic acid; 3oxo-7alpha,12alpha-Dihydroxy-5beta-cholan-24-oic acid [extracellular] | several | - | - | -
EX_3dhdchol(e) | 3-dehydro-Deoxycholate [extracellular] -> 3-dehydro-Deoxycholate [boundary] | several | - | - | -
EX_3dhdchol(e) (reversible) | 3-dehydro-Deoxycholate [boundary] -> 3-dehydro-Deoxycholate [extracellular] | several | - | - | -
EX_3dhlchol(e) | 3-dehydro-Lithocholate [extracellular] -> 3-dehydro-Lithocholate [boundary] | several | - | - | -
EX_3dhlchol(e) (reversible) | 3-dehydro-Lithocholate [boundary] -> 3-dehydro-Lithocholate [extracellular] | several | - | - | -
EX_7dhcdchol(e) | 7-Dehydrochenodeoxycholic acid; 7oxo-3alpha-hydroxy-5beta-cholan-24-oic acid [extracellular] -> 7-Dehydrochenodeoxycholic acid; 7oxo-3alpha-hydroxy-5beta-cholan-24-oic acid [boundary] | several | - | - | -
EX_7dhcdchol(e) (reversible) | 7-Dehydrochenodeoxycholic acid; 7oxo-3alpha-hydroxy-5beta-cholan-24-oic acid [boundary] -> 7-Dehydrochenodeoxycholic acid; 7oxo-3alpha-hydroxy-5beta-cholan-24-oic acid [extracellular] | several | - | - | -
EX_7dhchol(e) | 7-Dehydrocholic acid; 7-Oxodeoxycholic acid; 7oxo-3alpha,12alpha-Dihydroxy-5beta-cholan-24-oic acid [extracellular] -> 7-Dehydrocholic acid; 7-Oxodeoxycholic acid; 7oxo-3alpha,12alpha-Dihydroxy-5beta-cholan-24-oic acid [boundary] | several | - | - | -
EX_7dhchol(e) (reversible) | 7-Dehydrocholic acid; 7-Oxodeoxycholic acid; 7oxo-3alpha,12alpha-Dihydroxy-5beta-cholan-24-oic acid [boundary] -> 7-Dehydrocholic acid; 7-Oxodeoxycholic acid; 7oxo-3alpha,12alpha-Dihydroxy-5beta-cholan-24-oic acid [extracellular] | several | - | - | -
EX_ca3s(e) | Cholic acid 3-sulfate [extracellular] -> Cholic acid 3-sulfate [boundary] | several | - | - | -
EX_ca3s(e) (reversible) | Cholic acid 3-sulfate [boundary] -> Cholic acid 3-sulfate [extracellular] | several | - | - | -
EX_coprost(e) | Coprostanol [extracellular] -> Coprostanol [boundary] | several | - | - | -
EX_coprost(e) (reversible) | Coprostanol [boundary] -> Coprostanol [extracellular] | several | - | - | -
EX_dca3s(e) | Deoxycholic acid 3-sulfate [extracellular] -> Deoxycholic acid 3-sulfate [boundary] | several | - | - | -
EX_dca3s(e) (reversible) | Deoxycholic acid 3-sulfate [boundary] -> Deoxycholic acid 3-sulfate [extracellular] | several | - | - | -
EX_gca3s(e) | Glycocholic acid 3-sulfate [extracellular] -> Glycocholic acid 3-sulfate [boundary] | several | - | - | -
EX_gca3s(e) (reversible) | Glycocholic acid 3-sulfate [boundary] -> Glycocholic acid 3-sulfate [extracellular] | several | - | - | -
EX_gcdca3s(e) | Glycochenodeoxycholic acid 3-sulfate [extracellular] -> Glycochenodeoxycholic acid 3-sulfate [boundary] | several | - | - | -
EX_gcdca3s(e) (reversible) | Glycochenodeoxycholic acid 3-sulfate [boundary] -> Glycochenodeoxycholic acid 3-sulfate [extracellular] | several | - | - | -
EX_gdca3s(e) | Glycodeoxycholic acid 3-sulfate [extracellular] -> Glycodeoxycholic acid 3-sulfate [boundary] | several | - | - | -
EX_gdca3s(e) (reversible) | Glycodeoxycholic acid 3-sulfate [boundary] -> Glycodeoxycholic acid 3-sulfate [extracellular] | several | - | - | -
EX_gudca3s(e) | Glycoursodeoxycholic acid 3-sulfate [extracellular] -> Glycoursodeoxycholic acid 3-sulfate [boundary] | several | - | - | -
EX_gudca3s(e) (reversible) | Glycoursodeoxycholic acid 3-sulfate [boundary] -> Glycoursodeoxycholic acid 3-sulfate [extracellular] | several | - | - | -
EX_hyochol(e) | Hyocholic acid; gamma-Muricholate [extracellular] -> Hyocholic acid; gamma-Muricholate [boundary] | several | - | - | -
EX_hyochol(e) (reversible) | Hyocholic acid; gamma-Muricholate [boundary] -> Hyocholic acid; gamma-Muricholate [extracellular] | several | - | - | -
EX_icdchol(e) | Isochenodeoxycholic acid; 3beta,7alpha-Dihydroxy-5beta-cholanic acid [extracellular] -> Isochenodeoxycholic acid; 3beta,7alpha-Dihydroxy-5beta-cholanic acid [boundary] | several | - | - | -
EX_icdchol(e) (reversible) | Isochenodeoxycholic acid; 3beta,7alpha-Dihydroxy-5beta-cholanic acid [boundary] -> Isochenodeoxycholic acid; 3beta,7alpha-Dihydroxy-5beta-cholanic acid [extracellular] | several | - | - | -
EX_isochol(e) | Isochenodeoxycholic acid; 3beta,7alpha,12alpha-Trihydroxy-5beta-cholanic acid [extracellular] -> Isochenodeoxycholic acid; 3beta,7alpha,12alpha-Trihydroxy-5beta-cholanic acid [boundary] | several | - | - | -
EX_isochol(e) (reversible) | Isochenodeoxycholic acid; 3beta,7alpha,12alpha-Trihydroxy-5beta-cholanic acid [boundary] -> Isochenodeoxycholic acid; 3beta,7alpha,12alpha-Trihydroxy-5beta-cholanic acid [extracellular] | several | - | - | -
EX_lca3s(e) | Lithocholic acid 3-sulfate [extracellular] -> Lithocholic acid 3-sulfate [boundary] | several | - | - | -
EX_lca3s(e) (reversible) | Lithocholic acid 3-sulfate [boundary] -> Lithocholic acid 3-sulfate [extracellular] | several | - | - | -
EX_tca3s(e) | Taurocholic acid 3-sulfate [extracellular] -> Taurocholic acid 3-sulfate [boundary] | several | - | - | -
EX_tca3s(e) (reversible) | Taurocholic acid 3-sulfate [boundary] -> Taurocholic acid 3-sulfate [extracellular] | several | - | - | -
EX_tcdca3s(e) | Taurochenodeoxycholic acid 3-sulfate [extracellular] -> Taurochenodeoxycholic acid 3-sulfate [boundary] | several | - | - | -
EX_tcdca3s(e) (reversible) | Taurochenodeoxycholic acid 3-sulfate [boundary] -> Taurochenodeoxycholic acid 3-sulfate [extracellular] | several | - | - | -
EX_tdca3s(e) | Taurodeoxycholic acid 3-sulfate [extracellular] -> Taurodeoxycholic acid 3-sulfate [boundary] | several | - | - | -
EX_tdca3s(e) (reversible) | Taurodeoxycholic acid 3-sulfate [boundary] -> Taurodeoxycholic acid 3-sulfate [extracellular] | several | - | - | -
EX_thyochol(e) | Taurohyocholic acid; N-(3alpha,6alpha,7alpha-Trihydroxy-5beta-cholan-24-oyl)taurine [extracellular] -> Taurohyocholic acid; N-(3alpha,6alpha,7alpha-Trihydroxy-5beta-cholan-24-oyl)taurine [boundary] | several | - | - | -
EX_thyochol(e) (reversible) | Taurohyocholic acid; N-(3alpha,6alpha,7alpha-Trihydroxy-5beta-cholan-24-oyl)taurine [boundary] -> Taurohyocholic acid; N-(3alpha,6alpha,7alpha-Trihydroxy-5beta-cholan-24-oyl)taurine [extracellular] | several | - | - | -
EX_tudca3s(e) | Tauroursodeoxycholic acid 3-sulfate [extracellular] -> Tauroursodeoxycholic acid 3-sulfate [boundary] | several | - | - | -
EX_tudca3s(e) (reversible) | Tauroursodeoxycholic acid 3-sulfate [boundary] -> Tauroursodeoxycholic acid 3-sulfate [extracellular] | several | - | - | -
EX_uchol(e) | Ursocholic acid; 3alpha,7beta,12alpha-Trihydroxy-5beta-cholan-24-oic acid; 3alpha,7beta,12alpha-Trihydroxy-5beta-cholanic acid; 7beta-Hydroxyisocholic acid; 7-Epicholic acid [extracellular] -> Ursocholic acid; 3alpha,7beta,12alpha-Trihydroxy-5beta-cholan-24-oic acid; 3alpha,7beta,12alpha-Trihydroxy-5beta-cholanic acid; 7beta-Hydroxyisocholic acid; 7-Epicholic acid [boundary] | several | - | - | -
EX_uchol(e) (reversible) | Ursocholic acid; 3alpha,7beta,12alpha-Trihydroxy-5beta-cholan-24-oic acid; 3alpha,7beta,12alpha-Trihydroxy-5beta-cholanic acid; 7beta-Hydroxyisocholic acid; 7-Epicholic acid [boundary] -> Ursocholic acid; 3alpha,7beta,12alpha-Trihydroxy-5beta-cholan-24-oic acid; 3alpha,7beta,12alpha-Trihydroxy-5beta-cholanic acid; 7beta-Hydroxyisocholic acid; 7-Epicholic acid [extracellular] | several | - | - | -
EX_udca3s(e) | Ursodeoxycholic acid 3-sulfate [extracellular] -> Ursodeoxycholic acid 3-sulfate [boundary] | several | - | - | -
EX_udca3s(e) (reversible) | Ursodeoxycholic acid 3-sulfate [boundary] -> Ursodeoxycholic acid 3-sulfate [extracellular] | several | - | - | -
exchange reaction for 2-hydroxy-atorvastatin-acid in portal blood | 2-hydroxy-atorvastatin-acid / ortho-hydroxy-atorvastatin acid [extracellular] -> 2-hydroxy-atorvastatin-acid / ortho-hydroxy-atorvastatin acid [boundary] | several | - | - | -
exchange reaction for 2-hydroxy-atorvastatin-acid in portal blood (reversible) | 2-hydroxy-atorvastatin-acid / ortho-hydroxy-atorvastatin acid [boundary] -> 2-hydroxy-atorvastatin-acid / ortho-hydroxy-atorvastatin acid [extracellular] | several | - | - | -
exchange reaction for 2-hydroxy-atorvastatin-lactone in portal blood | 2-hydroxy-atorvastatin-lactone / ortho-hydroxy-atorvastatin lactone [extracellular] -> 2-hydroxy-atorvastatin-lactone / ortho-hydroxy-atorvastatin lactone [boundary] | several | - | - | -
exchange reaction for 2-hydroxy-atorvastatin-lactone in portal blood (reversible) | 2-hydroxy-atorvastatin-lactone / ortho-hydroxy-atorvastatin lactone [boundary] -> 2-hydroxy-atorvastatin-lactone / ortho-hydroxy-atorvastatin lactone [extracellular] | several | - | - | -
exchange reaction for 3-alpha-5-beta-dihydroxy pravastatin in portal blood | 3'-alpha,5'beta-dihydroxy-pravastatin / 3'-alpha5'beta6'beta-trihydroxy pravastatin [extracellular] -> 3'-alpha,5'beta-dihydroxy-pravastatin / 3'-alpha5'beta6'beta-trihydroxy pravastatin [boundary] | several | - | - | -
exchange reaction for 3-alpha-5-beta-dihydroxy pravastatin in portal blood (reversible) | 3'-alpha,5'beta-dihydroxy-pravastatin / 3'-alpha5'beta6'beta-trihydroxy pravastatin [boundary] -> 3'-alpha,5'beta-dihydroxy-pravastatin / 3'-alpha5'beta6'beta-trihydroxy pravastatin [extracellular] | several | - | - | -
exchange reaction for 3-hydroxy pravastatin in portal blood | 3'-S-hydroxy-pravastatin [extracellular] -> 3'-S-hydroxy-pravastatin [boundary] | several | - | - | -
exchange reaction for 3-hydroxy pravastatin in portal blood (reversible) | 3'-S-hydroxy-pravastatin [boundary] -> 3'-S-hydroxy-pravastatin [extracellular] | several | - | - | -
exchange reaction for 3-alpha-iso-pravastatin in portal blood | 3-alpha-iso-pravastatin [extracellular] -> 3-alpha-iso-pravastatin [boundary] | several | - | - | -
exchange reaction for 3-alpha-iso-pravastatin in portal blood (reversible) | 3-alpha-iso-pravastatin [boundary] -> 3-alpha-iso-pravastatin [extracellular] | several | - | - | -
exchange reaction for 4-hydroxy-atorvastatin-acid in portal blood | 4-hydroxy-atorvastatin-acid / para-hydroxy-atorvastatin acid [extracellular] -> 4-hydroxy-atorvastatin-acid / para-hydroxy-atorvastatin acid [boundary] | several | - | - | -
exchange reaction for 4-hydroxy-atorvastatin-acid in portal blood (reversible) | 4-hydroxy-atorvastatin-acid / para-hydroxy-atorvastatin acid [boundary] -> 4-hydroxy-atorvastatin-acid / para-hydroxy-atorvastatin acid [extracellular] | several | - | - | -
exchange reaction for 4-hydroxy-atorvastatin-lactone in portal blood | 4-hydroxy-atorvastatin-lactone / para-hydroxy-atorvastatin lactone [extracellular] -> 4-hydroxy-atorvastatin-lactone / para-hydroxy-atorvastatin lactone [boundary] | several | - | - | -
exchange reaction for 4-hydroxy-atorvastatin-lactone in portal blood (reversible) | 4-hydroxy-atorvastatin-lactone / para-hydroxy-atorvastatin lactone [boundary] -> 4-hydroxy-atorvastatin-lactone / para-hydroxy-atorvastatin lactone [extracellular] | several | - | - | -
exchange reaction for 6-epi-pravastatin in portal blood | 6-epipravastatin [extracellular] -> 6-epipravastatin [boundary] | several | - | - | -
exchange reaction for 6-epi-pravastatin in portal blood (reversible) | 6-epipravastatin [boundary] -> 6-epipravastatin [extracellular] | several | - | - | -
exchange reaction for acetaminophen in small intestinal lumen | acetaminophen/paracetamol [extracellular] -> acetaminophen/paracetamol [boundary] | several | - | - | -
exchange reaction for acetaminophen in small intestinal lumen (reversible) | acetaminophen/paracetamol [boundary] -> acetaminophen/paracetamol [extracellular] | several | - | - | -
exchange reaction for atorvastatin in intestinal lumen | atorvastatin-acid [extracellular] -> atorvastatin-acid [boundary] | several | - | - | -
exchange reaction for atorvastatin in intestinal lumen (reversible) | atorvastatin-acid [boundary] -> atorvastatin-acid [extracellular] | several | - | - | -
exchange reaction for atorvastatin-lactone in portal blood | atorvastatin-lactone [extracellular] -> atorvastatin-lactone [boundary] | several | - | - | -
exchange reaction for atorvastatin-lactone in portal blood (reversible) | atorvastatin-lactone [boundary] -> atorvastatin-lactone [extracellular] | several | - | - | -
exchange reaction for fluvastatin in intestinal lumen | fluvastatin [extracellular] -> fluvastatin [boundary] | several | - | - | -
exchange reaction for fluvastatin in intestinal lumen (reversible) | fluvastatin [boundary] -> fluvastatin [extracellular] | several | - | - | -
exchange reaction for ibuprofen_R in intestinal lumen | ibuprofen-R [extracellular] -> ibuprofen-R [boundary] | several | - | - | -
exchange reaction for ibuprofen_R in intestinal lumen (reversible) | ibuprofen-R [boundary] -> ibuprofen-R [extracellular] | several | - | - | -
exchange reaction for pitavastatin in intestinal lumen | pitavastatin [extracellular] -> pitavastatin [boundary] | several | - | - | -
exchange reaction for pitavastatin in intestinal lumen (reversible) | pitavastatin [boundary] -> pitavastatin [extracellular] | several | - | - | -
exchange reaction for pravastatin in intestinal lumen | pravastatin [extracellular] -> pravastatin [boundary] | several | - | - | -
exchange reaction for pravastatin in intestinal lumen (reversible) | pravastatin [boundary] -> pravastatin [extracellular] | several | - | - | -
exchange reaction for rosuvastatin in intestinal lumen | rosuvastatin [extracellular] -> rosuvastatin [boundary] | several | - | - | -
exchange reaction for rosuvastatin in intestinal lumen (reversible) | rosuvastatin [boundary] -> rosuvastatin [extracellular] | several | - | - | -
exchange reaction for simvastatin in intestinal lumen | simvastatin lactone form [extracellular] -> simvastatin lactone form [boundary] | several | - | - | -
exchange reaction for simvastatin in intestinal lumen (reversible) | simvastatin lactone form [boundary] -> simvastatin lactone form [extracellular] | several | - | - | -
exchange reaction for acetaminophen-sulphate in hepatic vein | sulphate-conjugate-acetaminophen [extracellular] -> sulphate-conjugate-acetaminophen [boundary] | several | - | - | -
exchange reaction for acetaminophen-sulphate in hepatic vein (reversible) | sulphate-conjugate-acetaminophen [boundary] -> sulphate-conjugate-acetaminophen [extracellular] | several | - | - | -
EX_M02956[e] | TAG-chylomicron pool [extracellular] -> TAG-chylomicron pool [boundary] | several | - | - | -
EX_M02956[e] (reversible) | TAG-chylomicron pool [boundary] -> TAG-chylomicron pool [extracellular] | several | - | - | -
EX_M00234[e] | 1,2-diacylglycerol-chylomicron pool [extracellular] -> 1,2-diacylglycerol-chylomicron pool [boundary] | several | - | - | -
EX_M00234[e] (reversible) | 1,2-diacylglycerol-chylomicron pool [boundary] -> 1,2-diacylglycerol-chylomicron pool [extracellular] | several | - | - | -
EX_M01807[e] | fatty acid-chylomicron pool [extracellular] -> fatty acid-chylomicron pool [boundary] | several | - | - | -
EX_M01807[e] (reversible) | fatty acid-chylomicron pool [boundary] -> fatty acid-chylomicron pool [extracellular] | several | - | - | -
EX_M00503[e] | 1-acylglycerol-chylomicron pool [extracellular] -> 1-acylglycerol-chylomicron pool [boundary] | several | - | - | -
EX_M00503[e] (reversible) | 1-acylglycerol-chylomicron pool [boundary] -> 1-acylglycerol-chylomicron pool [extracellular] | several | - | - | -
EX_M00510[e] | 1-acylglycerol-VLDL pool [extracellular] -> 1-acylglycerol-VLDL pool [boundary] | several | - | - | -
EX_M00510[e] (reversible) | 1-acylglycerol-VLDL pool [boundary] -> 1-acylglycerol-VLDL pool [extracellular] | several | - | - | -
EX_M00003[e] | (10Z)-heptadecenoic acid [extracellular] -> (10Z)-heptadecenoic acid [boundary] | several | - | - | -
EX_M00003[e] (reversible) | (10Z)-heptadecenoic acid [boundary] -> (10Z)-heptadecenoic acid [extracellular] | several | - | - | -
EX_M00008[e] | (11Z,14Z)-eicosadienoic acid [extracellular] -> (11Z,14Z)-eicosadienoic acid [boundary] | several | - | - | -
EX_M00008[e] (reversible) | (11Z,14Z)-eicosadienoic acid [boundary] -> (11Z,14Z)-eicosadienoic acid [extracellular] | several | - | - | -
EX_M00010[e] | (11Z,14Z,17Z)-eicosatrienoic acid [extracellular] -> (11Z,14Z,17Z)-eicosatrienoic acid [boundary] | several | - | - | -
EX_M00010[e] (reversible) | (11Z,14Z,17Z)-eicosatrienoic acid [boundary] -> (11Z,14Z,17Z)-eicosatrienoic acid [extracellular] | several | - | - | -
EX_M00017[e] | (13Z)-eicosenoic acid [extracellular] -> (13Z)-eicosenoic acid [boundary] | several | - | - | -
EX_M00017[e] (reversible) | (13Z)-eicosenoic acid [boundary] -> (13Z)-eicosenoic acid [extracellular] | several | - | - | -
EX_M00019[e] | (13Z)-octadecenoic acid [extracellular] -> (13Z)-octadecenoic acid [boundary] | several | - | - | -
EX_M00019[e] (reversible) | (13Z)-octadecenoic acid [boundary] -> (13Z)-octadecenoic acid [extracellular] | several | - | - | -
EX_M00021[e] | (13Z,16Z)-docosadienoic acid [extracellular] -> (13Z,16Z)-docosadienoic acid [boundary] | several | - | - | -
EX_M00021[e] (reversible) | (13Z,16Z)-docosadienoic acid [boundary] -> (13Z,16Z)-docosadienoic acid [extracellular] | several | - | - | -
EX_M00115[e] | (7Z)-octadecenoic acid [extracellular] -> (7Z)-octadecenoic acid [boundary] | several | - | - | -
EX_M00115[e] (reversible) | (7Z)-octadecenoic acid [boundary] -> (7Z)-octadecenoic acid [extracellular] | several | - | - | -
EX_M00117[e] | (7Z)-tetradecenoic acid [extracellular] -> (7Z)-tetradecenoic acid [boundary] | several | - | - | -
EX_M00117[e] (reversible) | (7Z)-tetradecenoic acid [boundary] -> (7Z)-tetradecenoic acid [extracellular] | several | - | - | -
EX_M00260[e] | 10,13,16,19-docosatetraenoic acid [extracellular] -> 10,13,16,19-docosatetraenoic acid [boundary] | several | - | - | -
EX_M00260[e] (reversible) | 10,13,16,19-docosatetraenoic acid [boundary] -> 10,13,16,19-docosatetraenoic acid [extracellular] | several | - | - | -
EX_M00265[e] | 10,13,16-docosatriynoic acid [extracellular] -> 10,13,16-docosatriynoic acid [boundary] | several | - | - | -
EX_M00265[e] (reversible) | 10,13,16-docosatriynoic acid [boundary] -> 10,13,16-docosatriynoic acid [extracellular] | several | - | - | -
EX_M00315[e] | 12,15,18,21-tetracosatetraenoic acid [extracellular] -> 12,15,18,21-tetracosatetraenoic acid [boundary] | several | - | - | -
EX_M00315[e] (reversible) | 12,15,18,21-tetracosatetraenoic acid [boundary] -> 12,15,18,21-tetracosatetraenoic acid [extracellular] | several | - | - | -
EX_M00341[e] | 13,16,19-docosatrienoic acid [extracellular] -> 13,16,19-docosatrienoic acid [boundary] | several | - | - | -
EX_M00341[e] (reversible) | 13,16,19-docosatrienoic acid [boundary] -> 13,16,19-docosatrienoic acid [extracellular] | several | - | - | -
EX_M01197[e] | 7-palmitoleic acid [extracellular] -> 7-palmitoleic acid [boundary] | several | - | - | -
EX_M01197[e] (reversible) | 7-palmitoleic acid [boundary] -> 7-palmitoleic acid [extracellular] | several | - | - | -
EX_M01207[e] | 8,11-eicosadienoic acid [extracellular] -> 8,11-eicosadienoic acid [boundary] | several | - | - | -
EX_M01207[e] (reversible) | 8,11-eicosadienoic acid [boundary] -> 8,11-eicosadienoic acid [extracellular] | several | - | - | -
EX_M01235[e] | 9-eicosenoic acid [extracellular] -> 9-eicosenoic acid [boundary] | several | - | - | -
EX_M01235[e] (reversible) | 9-eicosenoic acid [boundary] -> 9-eicosenoic acid [extracellular] | several | - | - | -
EX_M01238[e] | 9-heptadecylenic acid [extracellular] -> 9-heptadecylenic acid [boundary] | several | - | - | -
EX_M01238[e] (reversible) | 9-heptadecylenic acid [boundary] -> 9-heptadecylenic acid [extracellular] | several | - | - | -
EX_M01582[e] | cis-cetoleic acid [extracellular] -> cis-cetoleic acid [boundary] | several | - | - | -
EX_M01582[e] (reversible) | cis-cetoleic acid [boundary] -> cis-cetoleic acid [extracellular] | several | - | - | -
EX_M02053[e] | henicosanoic acid [extracellular] -> henicosanoic acid [boundary] | several | - | - | -
EX_M02053[e] (reversible) | henicosanoic acid [boundary] -> henicosanoic acid [extracellular] | several | - | - | -
EX_M02457[e] | mead acid [extracellular] -> mead acid [boundary] | several | - | - | -
EX_M02457[e] (reversible) | mead acid [boundary] -> mead acid [extracellular] | several | - | - | -
EX_M02613[e] | nonadecylic acid [extracellular] -> nonadecylic acid [boundary] | several | - | - | -
EX_M02613[e] (reversible) | nonadecylic acid [boundary] -> nonadecylic acid [extracellular] | several | - | - | -
EX_M02745[e] | physeteric acid [extracellular] -> physeteric acid [boundary] | several | - | - | -
EX_M02745[e] (reversible) | physeteric acid [boundary] -> physeteric acid [extracellular] | several | - | - | -
EX_M03045[e] | tricosanoic acid [extracellular] -> tricosanoic acid [boundary] | several | - | - | -
EX_M03045[e] (reversible) | tricosanoic acid [boundary] -> tricosanoic acid [extracellular] | several | - | - | -
EX_M03051[e] | tridecylic acid [extracellular] -> tridecylic acid [boundary] | several | - | - | -
EX_M03051[e] (reversible) | tridecylic acid [boundary] -> tridecylic acid [extracellular] | several | - | - | -
EX_M03153[e] | ximenic acid [extracellular] -> ximenic acid [boundary] | several | - | - | -
EX_M03153[e] (reversible) | ximenic acid [boundary] -> ximenic acid [extracellular] | several | - | - | -
EX_h2co3[e] | carbonate [extracellular] -> carbonate [boundary] | several | - | - | -
EX_h2co3[e] (reversible) | carbonate [boundary] -> carbonate [extracellular] | several | - | - | -
EX_M02446[e] | maltoheptaose [extracellular] -> maltoheptaose [boundary] | several | - | - | -
EX_M02446[e] (reversible) | maltoheptaose [boundary] -> maltoheptaose [extracellular] | several | - | - | -
EX_M02447[e] | maltohexaose [extracellular] -> maltohexaose [boundary] | several | - | - | -
EX_M02447[e] (reversible) | maltohexaose [boundary] -> maltohexaose [extracellular] | several | - | - | -
EX_M02449[e] | maltopentaose [extracellular] -> maltopentaose [boundary] | several | - | - | -
EX_M02449[e] (reversible) | maltopentaose [boundary] -> maltopentaose [extracellular] | several | - | - | -
EX_M02451[e] | maltotetraose [extracellular] -> maltotetraose [boundary] | several | - | - | -
EX_M02451[e] (reversible) | maltotetraose [boundary] -> maltotetraose [extracellular] | several | - | - | -
EX_M02035[e] | guanidine [extracellular] -> guanidine [boundary] | several | - | - | -
EX_M02035[e] (reversible) | guanidine [boundary] -> guanidine [extracellular] | several | - | - | -
EX_M02467[e] | metformin [extracellular] -> metformin [boundary] | several | - | - | -
EX_M02467[e] (reversible) | metformin [boundary] -> metformin [extracellular] | several | - | - | -
HMR_10024 | biomass [extracellular] -> biomass [boundary] | several | - | - | -
(reversible) | biomass [boundary] -> biomass [extracellular] | several | - | - | -
Exchange of chenodiol | chenodiol [extracellular] -> chenodiol [boundary] | several | - | - | -
Exchange of chenodiol (reversible) | chenodiol [boundary] -> chenodiol [extracellular] | several | - | - | -
Exchange of LacCer pool | LacCer pool [extracellular] -> LacCer pool [boundary] | several | - | - | -
Exchange of LacCer pool (reversible) | LacCer pool [boundary] -> LacCer pool [extracellular] | several | - | - | -
1,2-diacylglycerol-LD-PC pool exchange | 1,2-diacylglycerol-LD-PC pool [extracellular] -> 1,2-diacylglycerol-LD-PC pool [boundary] | several | - | - | -
1,2-diacylglycerol-LD-PC pool exchange (reversible) | 1,2-diacylglycerol-LD-PC pool [boundary] -> 1,2-diacylglycerol-LD-PC pool [extracellular] | several | - | - | -